A KEGG organism pathway
Organism: Tolypothrix sp. PCC 7712 (Prokaryotes > Bacteria > Cyanobacteriota > Tolypothrix)
Derived from the reference map by orthology, which does not show that the pathway is active here.

[Reactions]
* Dolichyl phosphate D-mannose + [Protein]-L-serine => (Man)1 (Ser/Thr)1. Dolichyl phosphate D-mannose + [Protein]-L-serine <=> Dolichyl phosphate + G13027 (R07620, EC 2.4.1.109). Catalysed by dolichyl-phosphate-mannose-protein mannosyltransferase: HGR01_01300.

This pathway is Mannose type O-glycan biosynthesis - Tolypothrix sp. PCC 7712.
KEGG pathway toz00515
Class: Metabolism > Glycan biosynthesis and metabolism
